6D02 (sirno/niche_expansion_data): Aromatic Compounds Degradation, B Ketoadipate pathway
Organism: an organism or community that the file does not name
5 reactions and 1 gene.
The model file names no subsystems; reactions are grouped by the subsystem or pathway that their identifiers have in BiGG, VMH, KEGG or MetaCyc, so a group may be only a fragment of its pathway.

reaction | equation | compartment | EC | gene rule | PMID
DHSKDH: Dehydroshikimate dehydratase | 3-Dehydroshikimate -> H2O + 3,4-Dihydroxybenzoate | cytosol | 4.2.1.118 | - | -
PCADYOX: Protocatechuate 3 4 dioxygenase | O2 + 3,4-Dihydroxybenzoate -> 2 H+ + Cis,cis-Butadiene-1,2,4-tricarboxylate | cytosol | 1.13.11.3 | - | -
MUCCY_kt: MUCCY kt | H+ + Cis,cis-Butadiene-1,2,4-tricarboxylate -> 4-Carboxymuconolactone | cytosol | 5.5.1.2 | - | -
OXOAEL: 3-oxoadipate enol-lactone hydrolase | H2O + 5-Oxo-4,5-dihydrofuran-2-acetate -> H+ + 3-Oxoadipate | cytosol | 3.1.1.24 | SEED_fig_226_8_peg_1134 | -
3OADPCOAT: 3-oxoadipate CoA-transferase | Succinyl-CoA + 3-Oxoadipate -> 3-Oxoadipyl-CoA + Succinate | cytosol | 2.8.3.6 | - | -